Path2Models BMID000000142258: Fructose and mannose metabolism
Organism: Thermoanaerobacterium thermosaccharolyticum M0795
20 reactions and 24 genes.
The model assigns no subsystems; reactions are grouped by the KEGG pathway of their KEGG reaction, so a group may be only a fragment of its pathway. Arrows are two-way because the pipeline did not curate directions.

1. D-fructose-1,6-bisphosphate D-glyceraldehyde-3-phosphate-lyase (glycerone-phosphate-forming), EC 4.1.2.13
   D-fructofuranose 1,6-bisphosphate(4-) <=> D-glyceraldehyde 3-phosphate + glycerone phosphate  (intracellular)
   Genes: Thethe_00905 or Thethe_00906 or Thethe_01737 or Thethe_02139 or Thethe_02593

2. D-glyceraldehyde-3-phosphate aldose-ketose-isomerase, EC 5.3.1.1
   glycerone phosphate <=> D-glyceraldehyde 3-phosphate  (intracellular)
   Genes: Thethe_02041

3. D-Fructose 1-phosphate D-glyceraldehyde-3-phosphate-lyase, EC 4.1.2.13
   D-glyceraldehyde + glycerone phosphate <=> D-fructofuranose 1-phosphate(2-)  (intracellular)
   Genes: Thethe_00905 or Thethe_00906 or Thethe_01737 or Thethe_02139 or Thethe_02593

4. Protein-N(pai)-phosphohistidine:sugar N(pai)-phosphotransferase, EC 2.7.1.69
   2 H(+) + Protein histidine + D-fructofuranose 1-phosphate(2-) <=> beta-D-fructofuranose + Protein N(pi)-phospho-L-histidine  (intracellular)
   Genes: Thethe_00904 or Thethe_02605

5. Protein-N(pai)-phosphohistidine:sugar N(pai)-phosphotransferase, EC 2.7.1.69
   2 H(+) + D-mannopyranose 6-phosphate(2-) + Protein histidine <=> D-mannopyranose + Protein N(pi)-phospho-L-histidine  (intracellular)
   Genes: Thethe_01739 or Thethe_01740 or Thethe_01741 or Thethe_01742

6. ATP:D-mannose 6-phosphotransferase, EC 2.7.1.1, 2.7.1.7
   H(+) + D-mannopyranose 6-phosphate(2-) + ADP <=> D-mannopyranose + ATP  (intracellular)
   Genes: Thethe_01739 or Thethe_01740 or Thethe_01741 or Thethe_01742

7. alpha-D-Glucose aldose-ketose-isomerase, EC 5.3.1.5
   alpha-D-glucose <=> beta-D-fructofuranose  (intracellular)
   Genes: Thethe_02538

8. ATP:D-fructose 6-phosphotransferase, EC 2.7.1.1, 2.7.1.4
   H(+) + ADP + beta-D-fructofuranose 6-phosphate(2-) <=> beta-D-fructofuranose + ATP  (intracellular)
   Genes: Thethe_00437 or Thethe_01930

9. ATP:D-fructose 1-phosphotransferase, EC 2.7.1.3
   H(+) + ADP + D-fructofuranose 1-phosphate(2-) <=> beta-D-fructofuranose + ATP  (intracellular)
   Genes: Thethe_00904 or Thethe_02605

10. ATP:D-fructose-1-phosphate 6-phosphotransferase, EC 2.7.1.56
   H(+) + D-fructofuranose 1,6-bisphosphate(4-) + ADP <=> ATP + D-fructofuranose 1-phosphate(2-)  (intracellular)
   Genes: Thethe_02607

11. ATP:D-fructose-6-phosphate 1-phosphotransferase, EC 2.7.1.11
   H(+) + D-fructofuranose 1,6-bisphosphate(4-) + ADP <=> ATP + beta-D-fructofuranose 6-phosphate(2-)  (intracellular)
   Genes: Thethe_00748

12. D-mannose-6-phosphate aldose-ketose-isomerase, EC 5.3.1.8
   beta-D-fructofuranose 6-phosphate(2-) <=> D-mannopyranose 6-phosphate(2-)  (intracellular)
   Genes: Thethe_02026

13. D-mannose 6-phosphate 1,6-phosphomutase, EC 5.4.2.8
   alpha-D-mannose 1-phosphate(2-) <=> D-mannopyranose 6-phosphate(2-)  (intracellular)
   Genes: Thethe_00569 or Thethe_00968

14. D-sorbitol-6-phosphate:NAD 2-oxidoreductase, EC 1.1.1.140
   H(+) + NADH(2-) + beta-D-fructofuranose 6-phosphate(2-) <=> D-glucitol 6-phosphate + NAD(+)  (intracellular)
   Genes: Thethe_01733

15. D-Fructose-1,6-bisphosphate 1-phosphohydrolase, EC 3.1.3.11
   H2O + D-fructofuranose 1,6-bisphosphate(4-) <=> beta-D-fructofuranose 6-phosphate(2-) + phosphate  (intracellular)
   Genes: Thethe_00748

16. diphosphate:D-fructose-6-phosphate 1-phosphotransferase, EC 2.7.1.90
   H(+) + D-fructofuranose 1,6-bisphosphate(4-) + phosphate <=> diphosphate(3-) + beta-D-fructofuranose 6-phosphate(2-)  (intracellular)
   Genes: Thethe_00748

17. GTP:alpha-D-mannose-1-phosphate guanylyltransferase, EC 2.7.7.13
   H(+) + GTP + alpha-D-mannose 1-phosphate(2-) <=> diphosphate(3-) + GDP-alpha-D-mannose  (intracellular)
   Genes: Thethe_00059 or Thethe_00569

18. GDP-mannose 4,6-hydro-lyase (GDP-4-dehydro-6-deoxy-D-mannose-forming), EC 4.2.1.47
   H2O + GDP-4-dehydro-6-deoxy-alpha-D-mannose(2-) <=> GDP-alpha-D-mannose  (intracellular)
   Genes: Thethe_00866

19. GDP:D-mannose-1-phosphate guanylyltransferase, EC 2.7.7.22
   H(+) + GDP-alpha-D-mannose + phosphate <=> H(+) + GDP(2-) + alpha-D-mannose 1-phosphate(2-)  (intracellular)
   Genes: Thethe_00059 or Thethe_00569

20. GDP-L-fucose:NADP+ 4-oxidoreductase (3,5-epimerizing), EC 1.1.1.271
   H(+) + GDP-4-dehydro-6-deoxy-alpha-D-mannose(2-) + NADPH <=> GDP-beta-L-fucose(2-) + NADP(+)  (intracellular)
   Genes: Thethe_00868

Genes: Thethe_00905, Thethe_00906, Thethe_01737, Thethe_02139, Thethe_02593, Thethe_02041, Thethe_00748, Thethe_00904, Thethe_02605, Thethe_02538, Thethe_01739, Thethe_01740, Thethe_01741, Thethe_01742, Thethe_00437, Thethe_01930, Thethe_02026, Thethe_00569, Thethe_00968, Thethe_00868, Thethe_00866, Thethe_00059, Thethe_01733, Thethe_02607